AGORA2 Bacillus cereus BAG2X1 1: Bile acid metabolism
Organism: Bacillus cereus BAG2X1 1
3 reactions and 14 genes.

1. Glycodeoxycholate hydrolysis by bile salt hydrolase (EC 3.5.1.24) (GDCABSHe)
   Glycodeoxycholic Acid + Water → deoxycholic acid + Glycine + proton  (extracellular space)
   Genes: ICU_RS21695 or ICU_RS01360 or WP_000874030.1 or ICU_RS13895 or ICU_RS08730 or ICU_RS03725 or WP_000540648.1 or ICU_RS01570 or WP_000692778.1 or WP_000199399.1 or WP_001240642.1 or WP_001181405.1

2. rxn03289 (HC01459OR)
   3alpha,7alpha,12alpha,24-Tetrahydroxy-5beta-cholestanoyl-CoA + Nicotinamide adenine dinucleotide ⇌ 3alpha,7alpha,12alpha-trihydroxy-24-oxo-5beta-cholestan-26-oyl-CoA(4-) + proton + Nicotinamide adenine dinucleotide - reduced  (cytosol)
   Genes: WP_000486355.1 or ICU_RS02285

3. Taurodeoxycholate hydrolysis by bile salt hydrolase (EC 3.5.1.24) (TDCABSHe)
   Water + Taurodeoxycholic acid → deoxycholic acid + Taurine  (extracellular space)
   Genes: ICU_RS01360 or ICU_RS21695 or ICU_RS08730 or ICU_RS13895 or WP_000874030.1 or ICU_RS01570 or WP_000540648.1 or ICU_RS03725 or WP_001181405.1 or WP_001240642.1 or WP_000199399.1 or WP_000692778.1